Cardiolipin Biosynthesis CL(a-13:0/14:0/15:0/16:0) (SMP0675026)

Organism: Rattus norvegicus
Category: Metabolite Pathway / Metabolic
Propagated by homology from SMP0230538

Summary
Cardiolipin (CL) is an important component of the inner mitochondrial membrane where it constitutes about 20% of the total lipid composition. It is essential for the optimal function of numerous enzymes that are involved in mitochondrial energy metabolism (Wikipedia). Cardiolipin biosynthesis occurs mainly in the mitochondria, but there also exists an alternative synthesis route for CDP-diacylglycerol that takes place in the endoplasmic reticulum. This second route may supplement this pathway. All membrane-localized enzymes are coloured dark green in the image. First, dihydroxyacetone phosphate (or glycerone phosphate) from glycolysis is used by the cytosolic enzyme glycerol-3-phosphate dehydrogenase [NAD(+)] to synthesize sn-glycerol 3-phosphate. Second, the mitochondrial outer membrane enzyme glycerol-3-phosphate acyltransferase esterifies an acyl-group to the sn-1 position of sn-glycerol 3-phosphate to form 1-acyl-sn-glycerol 3-phosphate (lysophosphatidic acid or LPA). Third, the enzyme 1-acyl-sn-glycerol-3-phosphate acyltransferase converts LPA into phosphatidic acid (PA or 1,2-diacyl-sn-glycerol 3-phosphate) by esterifying an acyl-group to the sn-2 position of the glycerol backbone. PA is then transferred to the inner mitochondrial membrane to continue cardiolipin synthesis. Fourth, magnesium-dependent phosphatidate cytidylyltransferase catalyzes the conversion of PA into CDP-diacylglycerol. Fifth, CDP-diacylglycerol--glycerol-3-phosphate 3-phosphatidyltransferase synthesizes phosphatidylglycerophosphate (PGP). Sixth, phosphatidylglycerophosphatase and protein-tyrosine phosphatase dephosphorylates PGP to form phosphatidylglycerol (PG). Last, cardiolipin synthase catalyzes the synthesis of cardiolipin by transferring a phosphatidyl group from a second CDP-diacylglycerol to PG. It requires a divalent metal cation cofactor.

References
PMID 15057822, PMID 22673903, PMID 15489334, PMID 15632090